Valine, leucine and isoleucine degradation in Lacticaseibacillus paracasei subsp. paracasei Lpp22
Subsystem of Lactobacillus paracasei subsp. paracasei Lpp22 (Tjmoutinho/Lactobacillus), a genome-scale metabolic model of Lacticaseibacillus paracasei subsp. paracasei Lpp22. It holds 13 reactions and 5 genes.
The model file names no subsystems; reactions are grouped by the subsystem or pathway that their identifiers have in BiGG, VMH, KEGG or MetaCyc, so a group may be only a fragment of its pathway.

reaction | equation | compartment | EC | gene rule | PMID
rxn01925_c: 2-methylpropanoyl-CoA:enzyme N6-(dihydrolipoyl)lysine S-(2-methylpropanoyl)transferase | Dihydrolipoamide + Isobutyryl-CoA ⇌ CoA + S-(2-Methylpropionyl)-dihydrolipoamide | cytosol | 2.3.1.168 | 1256221_._3_._peg_._897 | -
rxn07431_c: rxn07431 | Lipoamide + 2-Methyl-1-hydroxypropyl-TPP ⇌ TPP + S-(2-Methylpropionyl)-dihydrolipoamide | cytosol | 1.2.4.4 | 1256221_._3_._peg_._895 and 1256221_._3_._peg_._896 | -
rxn07434_c: rxn07434 | TPP + H+ + 3MOP → CO2 + 2-Methyl-1-hydroxybutyl-TPP | cytosol | 1.2.4.4 | 1256221_._3_._peg_._895 and 1256221_._3_._peg_._896 | -
rxn07435_c: rxn07435 | Lipoamide + 2-Methyl-1-hydroxybutyl-TPP ⇌ TPP + S-(2-Methylbutanoyl)-dihydrolipoamide-E | cytosol | 1.2.4.4 | 1256221_._3_._peg_._895 and 1256221_._3_._peg_._896 | -
rxn07433_c: rxn07433 | Lipoamide + 3-Methyl-1-hydroxybutyl-TPP ⇌ TPP + S-(3-Methylbutanoyl)-dihydrolipoamide-E | cytosol | 1.2.4.4 | 1256221_._3_._peg_._895 and 1256221_._3_._peg_._896 | -
rxn07430_c: rxn07430 | TPP + H+ + 3-Methyl-2-oxobutanoate → CO2 + 2-Methyl-1-hydroxypropyl-TPP | cytosol | 1.2.4.4 | 1256221_._3_._peg_._895 and 1256221_._3_._peg_._896 | -
rxn07432_c: rxn07432 | TPP + H+ + 4MOP → CO2 + 3-Methyl-1-hydroxybutyl-TPP | cytosol | 1.2.4.4 | 1256221_._3_._peg_._895 and 1256221_._3_._peg_._896 | -
rxn06586_c: 3-methylbutanoyl-CoA:enzyme N6-(dihydrolipoyl)lysine S-(3-methylbutanoyl)transferase | Dihydrolipoamide + Isovaleryl-CoA ⇌ CoA + S-(3-Methylbutanoyl)-dihydrolipoamide-E | cytosol | 2.3.1.168 | 1256221_._3_._peg_._897 | -
rxn06335_c: (S)-2-methylbutanoyl-CoA:enzyme N6-(dihydrolipoyl)lysine S-(2-methylbutanoyl)transferase | Dihydrolipoamide + 2-Methylbutyryl-CoA ⇌ CoA + S-(2-Methylbutanoyl)-dihydrolipoamide-E | cytosol | 2.3.1.168 | 1256221_._3_._peg_._897 | -
rxn01575_c: L-Isoleucine:2-oxoglutarate aminotransferase | 2-Oxoglutarate + L-Isoleucine ⇌ L-Glutamate + 3MOP | cytosol | 2.6.1.42 | 1256221_._3_._peg_._687 | -
rxn00903_c: L-Valine:2-oxoglutarate aminotransferase | 2-Oxoglutarate + L-Valine ⇌ L-Glutamate + 3-Methyl-2-oxobutanoate | cytosol | 2.6.1.42, 2.6.1.6 | 1256221_._3_._peg_._687 | -
rxn00806_c: L-Leucine:2-oxoglutarate aminotransferase | 2-Oxoglutarate + L-Leucine ⇌ L-Glutamate + 4MOP | cytosol | 2.6.1.42, 2.6.1.6, 2.6.1.67 | 1256221_._3_._peg_._687 | -
rxn00676_c: acetyl-CoA:propanoyl-CoA 2-C-acetyltransferase | Acetyl-CoA + Propionyl-CoA ⇌ CoA + 2-Methylacetoacetyl-CoA | cytosol | 2.3.1.16, 2.3.1.9 | 1256221_._3_._peg_._2212 | -

Genes: 1256221_._3_._peg_._895, 1256221_._3_._peg_._896, 1256221_._3_._peg_._897, 1256221_._3_._peg_._687, 1256221_._3_._peg_._2212